One subsystem of Path2Models BMID000000141794, a genome-scale metabolic model of Halanaerobium sp. (strain sapolanicus): 6 reactions and 21 genes.
The model assigns no subsystems; reactions are grouped by the KEGG pathway of their KEGG reaction, so a group may be only a fragment of its pathway. Arrows are two-way because the pipeline did not curate directions.

reaction | equation | compartment | EC | gene rule | PMID
UDP-N-acetylmuramoyl-L-alanine:D-glutamate ligase(ADP-forming) | H(+) + ADP + phosphate + UDP-N-acetylmuramoyl-L-alanyl-D-glutamate(4-) ⇌ UDP-N-acetylmuramoyl-L-alaninate(3-) + ATP + D-glutamate | intracellular | 6.3.2.9 | Halsa_1606 or MetaCyc_GHYV_1639_MONOMER | -
glutamate racemase | L-glutamate ⇌ D-glutamate | intracellular | 5.1.1.3 | Halsa_0873 or MetaCyc_GHYV_878_MONOMER | -
UDP-N-acetylmuramate:L-alanine ligase (ADP-forming) | H(+) + UDP-N-acetylmuramoyl-L-alaninate(3-) + ADP + phosphate ⇌ ATP + L-alanine zwitterion + UDP-N-acetyl-alpha-D-muramate | intracellular | 6.3.2.8 | Halsa_1603 or MetaCyc_GHYV_1636_MONOMER | -
L-Glutamine amidohydrolase | H2O + L-glutamine zwitterion ⇌ NH4(+) + L-glutamate | intracellular | 1.4.1.13, 1.4.7.1, 3.5.1.2, 3.5.1.38, 4.3.3.6, 6.3.5.4, 6.3.5.5 | Halsa_0204 or Halsa_1146 or Halsa_2001 or MetaCyc_GHYV_208_MONOMER or MetaCyc_GHYV_215_MONOMER or MetaCyc_GHYV_518_MONOMER or MetaCyc_GHYV_1414_MONOMER or MetaCyc_GHYV_1808_MONOMER or MetaCyc_GHYV_1809_MONOMER or MetaCyc_GHYV_517_MONOMER | -
L-Glutamate:NADP+ oxidoreductase (deaminating) | H2O + NADP(+) + L-glutamate ⇌ H(+) + NH4(+) + 2-oxoglutarate + NADPH | intracellular | 1.4.1.13, 1.4.1.2, 1.4.1.3, 1.4.1.4 | Halsa_1217 or Halsa_0512 or Halsa_1394 or Halsa_1396 or MetaCyc_GHYV_518_MONOMER or MetaCyc_GHYV_1414_MONOMER or MetaCyc_GHYV_1230_MONOMER | -
L-glutamate:NAD+ oxidoreductase (deaminating) | H2O + NAD(+) + L-glutamate ⇌ H(+) + NADH(2-) + NH4(+) + 2-oxoglutarate | intracellular | 1.4.1.2, 1.4.1.3, 1.4.1.4 | Halsa_1217 or Halsa_0512 or Halsa_1394 or Halsa_1396 | -

Subsystem: D-Glutamine and D-glutamate metabolism